Phenylalanine, tyrosine and tryptophan biosynthesis in an organism or community that the file does not name
Subsystem of GCF_001421905 (apachecolab/GEM-Generation-Pipeline), a genome-scale metabolic model of an organism or community that the file does not name. It holds 4 reactions and 4 genes.
The model file names no subsystems; reactions are grouped by the subsystem or pathway that their identifiers have in BiGG, VMH, KEGG or MetaCyc, so a group may be only a fragment of its pathway.

- Chorismate + Ammonium => Anthranilate + H2O + H+ + Pyruvate in the cytosol. Anthranilate synthase 2 (EC 4.1.3.27), encoded by WP_056147185.1 or (WP_056147185.1 and WP_056147187.1).
- L-Glutamate + H+ + Prephenate <=> L-Arogenate + 2-Oxoglutarate in the cytosol. Prephenate transaminase, encoded by WP_056143456.1.
- L-Arogenate => CO2 + H2O + L-Phenylalanine in the cytosol. L-Arogenate hydro-lyase (EC 4.2.1.51, 4.2.1.91), encoded by WP_056138941.1.
- L-Phenylalanine <=> D-phenylalanine + 2 H+ in the cytosol. Phenylalanine racemase, no gene assigned.

Genes: WP_056147185.1, WP_056147187.1, WP_056143456.1, WP_056138941.1